# Biosynthesis of nucleotide sugars - Anastrepha ludens (Mexican fruit fly)
KEGG pathway alud01250
Organism: Anastrepha ludens (Mexican fruit fly) (Eukaryotes > Animals > Insects > Diptera)
The steps and any description are KEGG's general ones. This genome's genes are matched to them by orthology.
Class: Pathway map

[UDP-GlcNAc biosynthesis, eukaryotes, Fru-6P => UDP-GlcNAc (module M00892, complete in this genome)]
Step 1: D-Fructose 6-phosphate => D-Glucosamine 6-phosphate. L-Glutamine + D-Fructose 6-phosphate <=> L-Glutamate + D-Glucosamine 6-phosphate (R00768, EC 2.6.1.16). Catalysed by glutamine---fructose-6-phosphate transaminase (isomerizing): 128855421, 128866852.
Step 2: D-Glucosamine 6-phosphate => N-Acetyl-D-glucosamine 6-phosphate. Acetyl-CoA + D-Glucosamine 6-phosphate <=> CoA + N-Acetyl-D-glucosamine 6-phosphate (R02058, EC 2.3.1.4). Catalysed by glucosamine-phosphate N-acetyltransferase: Gnpnat (128855886).
Step 3: N-Acetyl-D-glucosamine 6-phosphate <=> N-Acetyl-alpha-D-glucosamine 1-phosphate (R08193, EC 5.4.2.3). Catalysed by phosphoacetylglucosamine mutase: nst (128860528).
Step 4: N-Acetyl-alpha-D-glucosamine 1-phosphate => UDP-N-acetyl-alpha-D-glucosamine. UTP + N-Acetyl-alpha-D-glucosamine 1-phosphate <=> Diphosphate + UDP-N-acetyl-alpha-D-glucosamine (R00416, EC 2.7.7.23). Catalysed by UDP-N-acetylglucosamine/UDP-N-acetylgalactosamine diphosphorylase: mmy (128863178).

[UDP-Glc biosynthesis, Glc => UDP-Glc (module M00549, complete in this genome)]
Step 1: alpha-D-Glucose => alpha-D-Glucose 6-phosphate. ATP + alpha-D-Glucose <=> ADP + alpha-D-Glucose 6-phosphate (R01786, EC 2.7.1.1). Catalysed by hexokinase: Hex-A (128857772), 128866130, 128866311.
Step 2: alpha-D-Glucose 6-phosphate => D-Glucose 1-phosphate. D-Glucose 1-phosphate <=> alpha-D-Glucose 6-phosphate (R00959, EC 5.4.2.2). Catalysed by phosphoglucomutase: Pgm1 (128862193), 128865847, 128866892.
Step 3: D-Glucose 1-phosphate => UDP-glucose. UTP + D-Glucose 1-phosphate <=> Diphosphate + UDP-glucose (R00289, EC 2.7.7.9). Catalysed by UTP--glucose-1-phosphate uridylyltransferase: UGP (128860025).

[GDP-Man biosynthesis, Man => GDP-Man (module M01015, complete in this genome)]
Step 1: D-Mannose => D-Mannose 6-phosphate. ATP + D-Mannose <=> ADP + D-Mannose 6-phosphate (R01326, EC 2.7.1.1). Catalysed by hexokinase: Hex-A, 128866130, 128866311.
Step 2: D-Mannose 6-phosphate <=> D-Mannose 1-phosphate (R01818, EC 5.4.2.8). Catalysed by phosphomannomutase: Pmm2 (128860514).
Step 3: D-Mannose 1-phosphate => GDP-mannose. GTP + D-Mannose 1-phosphate <=> Diphosphate + GDP-mannose (R00885, EC 2.7.7.13). Catalysed by mannose-1-phosphate guanylyltransferase: Gmppb (128862449), Gmppa (128867685).

[UDP-Gal biosynthesis, Gal => UDP-Gal (module M00554, complete in this genome)]
Step 1: alpha-D-Galactose => alpha-D-Galactose 1-phosphate. ATP + alpha-D-Galactose <=> ADP + alpha-D-Galactose 1-phosphate (R01092, EC 2.7.1.6). Catalysed by galactokinase: 128857895.
Step 2: alpha-D-Galactose 1-phosphate => UDP-alpha-D-galactose. UDP-glucose + alpha-D-Galactose 1-phosphate <=> D-Glucose 1-phosphate + UDP-alpha-D-galactose (R00955, EC 2.7.7.12). Catalysed by UDPglucose--hexose-1-phosphate uridylyltransferase: Galt (128855273).

[GDP-L-Fuc biosynthesis, GDP-Man => GDP-L-Fuc (module M01016, complete in this genome)]
Step 1: GDP-mannose => GDP-4-dehydro-6-deoxy-D-mannose. GDP-mannose <=> GDP-4-dehydro-6-deoxy-D-mannose + H2O (R00888, EC 4.2.1.47). Catalysed by GDPmannose 4,6-dehydratase: Gmd (128862708).
Step 2: GDP-4-dehydro-6-deoxy-D-mannose => GDP-L-fucose. GDP-L-fucose + NADP+ <=> GDP-4-dehydro-6-deoxy-D-mannose + NADPH + H+ (R05692, EC 1.1.1.271). Catalysed by GDP-L-fucose synthase: Gmer (128867625).

[CMP-Neu5Ac/Neu5Gc biosynthesis, animals, UDP-GlcNAc => CMP-Neu5Ac => CMP-Neu5Gc (module M00955, partly present)]
Step 1: UDP-N-acetyl-alpha-D-glucosamine => N-Acetyl-D-mannosamine. Reaction R00414. No gene is listed for this step.
Step 2: N-Acetyl-D-mannosamine => N-Acetyl-D-mannosamine 6-phosphate. Reaction R02705. No gene is listed for this step.
Step 3: N-Acetyl-D-mannosamine 6-phosphate => N-Acetylneuraminate 9-phosphate. N-Acetylneuraminate 9-phosphate + Orthophosphate <=> N-Acetyl-D-mannosamine 6-phosphate + Phosphoenolpyruvate + H2O (R04435, EC 2.5.1.56, 2.5.1.57). Catalysed by sialic acid synthase: NANS (128865303).
Step 4: N-Acetylneuraminate 9-phosphate => N-Acetylneuraminate. N-Acetylneuraminate 9-phosphate + H2O <=> N-Acetylneuraminate + Orthophosphate (R01805, EC 3.1.3.29). Catalysed by N-acylneuraminate-9-phosphatase: 128857972.
Step 5: N-Acetylneuraminate <=> CMP-N-acetylneuraminate. CTP + N-Acetylneuraminate <=> Diphosphate + CMP-N-acetylneuraminate (R01117, EC 2.7.7.43). Catalysed by N-acylneuraminate/3-deoxy-D-glycero-D-galacto-nononate cytidylyltransferase: Csas (128860481).
Step 6: CMP-N-acetylneuraminate <=> CMP-N-glycoloylneuraminate. Reaction R01115. No gene is listed for this step.

[UDP-Xyl/L-Ara biosynthesis, UDP-Glc => UDP-Xyl => UDP-L-Ala (module M00997, partly present)]
Step 1: UDP-glucose => UDP-glucuronate. UDP-glucose + H2O + 2 NAD+ <=> UDP-glucuronate + 2 NADH + 2 H+ (R00286, EC 1.1.1.22). Catalysed by UDPglucose 6-dehydrogenase: sgl (128860369).
Step 2: UDP-glucuronate => UDP-D-xylose. UDP-glucuronate <=> UDP-D-xylose + CO2 (R01384, EC 4.1.1.35). Catalysed by UDP-glucuronate decarboxylase: Uxs (128859908).
Step 3: UDP-D-xylose <=> UDP-L-arabinose. Reaction R01473. No gene is listed for this step.

[Further reactions]
* D-Fructose 6-phosphate <=> D-Mannose 6-phosphate. D-Mannose 6-phosphate <=> D-Fructose 6-phosphate (R00772, EC 5.3.1.8). Catalysed by mannose-6-phosphate isomerase: Mpi (128871947).
* N-Acetyl-alpha-D-galactosamine 1-phosphate => UDP-N-acetyl-D-galactosamine. UTP + N-Acetyl-alpha-D-galactosamine 1-phosphate <=> Diphosphate + UDP-N-acetyl-D-galactosamine (R10183, EC 2.7.7.83). Catalysed by UDP-N-acetylglucosamine/UDP-N-acetylgalactosamine diphosphorylase: mmy.
* D-Mannose 6-phosphate => 3-Deoxy-D-glycero-D-galacto-non-2-ulopyranosonate 9-phosphate. Phosphoenolpyruvate + D-Mannose 6-phosphate + H2O <=> 3-Deoxy-D-glycero-D-galacto-non-2-ulopyranosonate 9-phosphate + Orthophosphate (R11439, EC 2.5.1.132). Catalysed by sialic acid synthase: NANS.
* 3-Deoxy-D-glycero-D-galacto-non-2-ulopyranosonate => CMP-3-deoxy-D-glycero-D-galacto-non-2-ulopyranosonate. CTP + 3-Deoxy-D-glycero-D-galacto-non-2-ulopyranosonate <=> Diphosphate + CMP-3-deoxy-D-glycero-D-galacto-non-2-ulopyranosonate (R11441, EC 2.7.7.92). Catalysed by N-acylneuraminate/3-deoxy-D-glycero-D-galacto-nononate cytidylyltransferase: Csas.
* myo-Inositol => D-Glucuronate. myo-Inositol + Oxygen <=> D-Glucuronate + H2O (R01184, EC 1.13.99.1). Catalysed by inositol oxygenase: 128859211.
* N-Acetyl-D-glucosamine => N-Acetyl-D-glucosamine 6-phosphate. ATP + N-Acetyl-D-glucosamine <=> ADP + N-Acetyl-D-glucosamine 6-phosphate (R01201, EC 2.7.1.59). Catalysed by N-acetylglucosamine kinase: 128855697.
* UDP-glucose <=> UDP-alpha-D-galactose (R00291, EC 5.1.3.2). Catalysed by UDP-glucose 4-epimerase: Gale (128859804).
* alpha-D-Glucose 6-phosphate <=> D-Fructose 6-phosphate (R13199, EC 5.3.1.9). Catalysed by glucose-6-phosphate isomerase: Pgi (128868443).
* D-Fructose => D-Fructose 6-phosphate. ATP + D-Fructose <=> ADP + D-Fructose 6-phosphate (R00760, EC 2.7.1.1). Catalysed by hexokinase: Hex-A, 128866130, 128866311.
* D-Glucosamine => D-Glucosamine 6-phosphate. ATP + D-Glucosamine <=> ADP + D-Glucosamine 6-phosphate (R01961, EC 2.7.1.1). Catalysed by hexokinase: Hex-A, 128866130, 128866311.
* N-Acetyl-D-galactosamine => N-Acetyl-alpha-D-galactosamine 1-phosphate. N-Acetyl-D-galactosamine + ATP <=> N-Acetyl-alpha-D-galactosamine 1-phosphate + ADP (R08967, EC 2.7.1.157). Catalysed by N-acetylgalactosamine kinase: Galk (128862117).

[Modules complete in this genome]
* UDP-Glc biosynthesis, Glc => UDP-Glc (M00549)
* UDP-Gal biosynthesis, Gal => UDP-Gal (M00554)
* UDP-GlcNAc biosynthesis, eukaryotes, Fru-6P => UDP-GlcNAc (M00892)
* GDP-L-Fuc biosynthesis, GDP-Man => GDP-L-Fuc (M01016)
* UDP-GlcNAc biosynthesis, GlcNAc => UDP-GlcNAc (M01003)
* GDP-Man biosynthesis, Man => GDP-Man (M01015)
* GDP-Man biosynthesis, Fru-6P => GDP-Man (M01000)
